One subsystem of rsol (cdanielmachado/carveme), a genome-scale metabolic model of an organism or community that the file does not name: 4 reactions and 8 genes.
The model file names no subsystems; reactions are grouped by the subsystem or pathway that their identifiers have in BiGG, VMH, KEGG or MetaCyc, so a group may be only a fragment of its pathway.

1. Glycerol-3-phosphate dehydrogenase (FAD), EC 1.1.99.5
   FAD + Glycerol 3-phosphate -> Dihydroxyacetone phosphate + FADH2  (cytosol)
   Genes: WP_011002938.1

2. Isobutyryl-CoA mutase, EC 5.4.99.13
   Butanoyl-CoA <-> Isobutyryl-CoA  (cytosol)
   Genes: WP_011000204.1

3. Inositol 2-dehydrogenase, EC 1.1.1.18
   Myo-Inositol + NAD+ -> H+ + NADH + 2-Inosose  (cytosol)
   Genes: WP_011001195.1 or WP_011001197.1 or WP_011004365.1

4. 3-oxoacid CoA-transferase (Succinyl-CoA: acetoacetate), EC 2.8.3.5
   Acetoacetate + Succinyl-CoA -> Acetoacetyl-CoA + Succinate  (cytosol)
   Genes: WP_011001514.1 or WP_011001515.1 or (WP_011000432.1 and WP_011001514.1) or (WP_011001514.1 and WP_011001515.1)

Subsystem: Central Metabolism